Pentose phosphate pathway in Enterococcus faecium E1574
Subsystem of AGORA2 Enterococcus faecium E1574, a genome-scale metabolic model of Enterococcus faecium E1574, version 2.01. It holds 24 reactions and 24 genes.

1. Deoxyribokinase (DRBK), EC 2.7.1.15
   ATP + 2-deoxy-D-ribose => 2-deoxy-D-ribose 5-phosphate(2-) + ADP + H+  (cytosol)
   Genes: OI7_RS14510

2. 2-Deoxy-D-ribose-5-phosphate acetaldehyde-lyase (DRPAr), EC 4.1.2.4
   2-deoxy-D-ribose 5-phosphate(2-) <=> Acetaldehyde + Glyceraldehyde 3-phosphate  (cytosol)
   Genes: OI7_RS12785

3. 2-dehydro-3-deoxy-D-gluconate-6-phosphate (EDA_R), EC 4.1.2.14
   2-Dehydro-3-deoxy-D-gluconate 6-phosphate <=> Glyceraldehyde 3-phosphate + Pyruvate  (cytosol)
   Genes: 1138897.3.1542_1.peg

4. Transaldolase (TALA), EC 2.2.1.2
   Glyceraldehyde 3-phosphate + Sedoheptulose 7-phosphate <=> D-Erythrose 4-phosphate + D-Fructose 6-phosphate  (cytosol)
   Genes: 1138897.3.520_41.peg or 1138897.3.521_41.peg

5. Sedoheptulose 1,7-bisphosphate D-glyceraldehyde-3-phosphate-lyase (FBA3), EC 4.1.2.13
   Sedoheptulose 1,7-bisphosphate <=> Dihydroxyacetone phosphate + D-Erythrose 4-phosphate  (cytosol)
   Genes: OI7_RS16390 or OI7_RS14100

6. Transketolase (TKT2), EC 2.2.1.1
   D-Erythrose 4-phosphate + D-xylulose 5-phosphate(2-) <=> D-Fructose 6-phosphate + Glyceraldehyde 3-phosphate  (cytosol)
   Genes: 1138897.3.307_42.peg

7. Transketolase (TKT1), EC 2.2.1.1
   alpha-D-Ribose 5-phosphate + D-xylulose 5-phosphate(2-) <=> Glyceraldehyde 3-phosphate + Sedoheptulose 7-phosphate  (cytosol)
   Genes: 1138897.3.307_42.peg

8. ATPSedoheptulose 7-phosphate 1-phosphotransferase (PFK_3), EC 2.7.1.11
   ATP + Sedoheptulose 7-phosphate => ADP + H+ + Sedoheptulose 1,7-bisphosphate  (cytosol)
   Genes: OI7_RS17395

9. 2-Deoxy-D-Ribose 1-Phosphate 1, 5-Phosphomutase Ec:5.4.2.7 (r0570)
   2-Deoxy-D-ribose 1-phosphate <=> 2-deoxy-D-ribose 5-phosphate(2-)  (cytosol)
   Genes: OI7_RS12815

10. beta-D-Glucose-6-phosphateNADP+ 1-oxoreductase (G6PBDH), EC 1.1.1.49
   beta-D-glucose 6-phosphate + NADP+ <=> 6-phospho-D-glucono-1,5-lactone + H+ + NADPH  (cytosol)
   Genes: 1138897.3.2195_46.peg

11. 6-Phosphogluconolactonase (PGL), EC 3.1.1.31
   6-phospho-D-glucono-1,5-lactone + H2O => 6-Phospho-D-gluconate + H+  (cytosol)
   Genes: 1138897.3.1938_32.peg

12. Phosphogluconate Dehydrogenase (GND), EC 1.1.1.351, 1.1.1.44
   6-Phospho-D-gluconate + NADP+ => CO2 + NADPH + D-ribulose 5-phosphate(2-)  (cytosol)
   Genes: 1138897.3.2318_18.peg or 1138897.3.506_18.peg or 1138897.3.507_18.peg

13. Ribulose 5-Phosphate 3-Epimerase (RPE), EC 5.1.3.1
   D-ribulose 5-phosphate(2-) <=> D-xylulose 5-phosphate(2-)  (cytosol)
   Genes: OI7_RS18050

14. D-Xylulose 5-phosphate D-glyceraldehyde-3-phosphate-lyase (XU5PG3PL), EC 4.1.2.22
   phosphate + D-xylulose 5-phosphate(2-) => Acetyl phosphate + Glyceraldehyde 3-phosphate + H2O  (cytosol)
   Genes: OI7_RS09535

15. Ribose-5-Phosphate Isomerase (RPI), EC 5.3.1.6
   alpha-D-Ribose 5-phosphate <=> D-ribulose 5-phosphate(2-)  (cytosol)
   Genes: 1138897.3.1364_39.peg

16. glucose 6-phosphate dehydrogenase (G6PDH2)
   D-Glucose 6-phosphate + NADP+ => 6-phospho-D-glucono-1,5-lactone + H+ + NADPH  (cytosol)
   Genes: 1138897.3.2195_46.peg

17. gluconokinase (GNK), EC 2.7.1.12
   ATP + D-gluconate => 6-Phospho-D-gluconate + ADP + H+  (cytosol)
   Genes: OI7_RS17625

18. beta-D-Glucose:NAD+ 1-oxoreductase (GNOX), EC 1.1.1.47
   beta D-glucose + NAD+ <=> Gluconolactone + H+ + NADH  (cytosol)
   Genes: 1138897.3.480_16.peg or 1138897.3.711_16.peg

19. beta-D-Glucose:NADP+ 1-oxoreductase (GNOXy), EC 1.1.1.47
   beta D-glucose + NADP+ <=> Gluconolactone + H+ + NADPH  (cytosol)
   Genes: 1138897.3.480_16.peg or 1138897.3.711_16.peg

20. Phosphopentomutase (PPM), EC 5.4.2.-, 5.4.2.2, 5.4.2.7
   alpha-D-Ribose 1-phosphate <=> alpha-D-Ribose 5-phosphate  (cytosol)
   Genes: OI7_RS12815

21. Phosphoribosylpyrophosphate Synthetase (PRPPS), EC 2.7.6.1
   ATP + alpha-D-Ribose 5-phosphate <=> AMP + H+ + 5-Phospho-alpha-D-ribose 1-diphosphate  (cytosol)
   Genes: OI7_RS11950 or OI7_RS17970

22. Ribokinase (RBK), EC 2.7.1.15
   ATP + D-ribose => ADP + H+ + alpha-D-Ribose 5-phosphate  (cytosol)
   Genes: OI7_RS14510

23. D-Ribulokinase (RBK_D), EC 2.7.1.47
   ATP + D-ribulose => ADP + H+ + D-ribulose 5-phosphate(2-)  (cytosol)
   Genes: OI7_RS15570

24. L-ribulokinase (L-ribulose) (RBK_L1), EC 2.7.1.16
   ATP + L-Ribulose => ADP + H+ + L-Ribulose 5-phosphate  (cytosol)
   Genes: OI7_RS15570

Genes: OI7_RS14510, OI7_RS12785, 1138897.3.1542_1.peg, OI7_RS16390, OI7_RS14100, 1138897.3.2195_46.peg, 1138897.3.2318_18.peg, 1138897.3.506_18.peg, 1138897.3.507_18.peg, OI7_RS17625, 1138897.3.480_16.peg, 1138897.3.711_16.peg, OI7_RS17395, 1138897.3.1938_32.peg, OI7_RS12815, OI7_RS11950, OI7_RS17970, OI7_RS15570, OI7_RS18050, 1138897.3.1364_39.peg, 1138897.3.520_41.peg, 1138897.3.521_41.peg, 1138897.3.307_42.peg, OI7_RS09535